# Cardiolipin Biosynthesis CL(8:0/i-18:0/21:0/22:0) (SMP0522322)

Organism: Mus musculus
Category: Metabolite Pathway / Metabolic

## Description
Cardiolipin (CL) is an important component of the inner mitochondrial membrane where it constitutes about 20% of the total lipid composition. It is essential for the optimal function of numerous enzymes that are involved in mitochondrial energy metabolism (Wikipedia). Cardiolipin biosynthesis occurs mainly in the mitochondria, but there also exists an alternative synthesis route for CDP-diacylglycerol that takes place in the endoplasmic reticulum. This second route may supplement this pathway. All membrane-localized enzymes are coloured dark green in the image. First, dihydroxyacetone phosphate (or glycerone phosphate) from glycolysis is used by the cytosolic enzyme glycerol-3-phosphate dehydrogenase [NAD(+)] to synthesize sn-glycerol 3-phosphate. Second, the mitochondrial outer membrane enzyme glycerol-3-phosphate acyltransferase esterifies an acyl-group to the sn-1 position of sn-glycerol 3-phosphate to form 1-acyl-sn-glycerol 3-phosphate (lysophosphatidic acid or LPA). Third, the enzyme 1-acyl-sn-glycerol-3-phosphate acyltransferase converts LPA into phosphatidic acid (PA or 1,2-diacyl-sn-glycerol 3-phosphate) by esterifying an acyl-group to the sn-2 position of the glycerol backbone. PA is then transferred to the inner mitochondrial membrane to continue cardiolipin synthesis. Fourth, magnesium-dependent phosphatidate cytidylyltransferase catalyzes the conversion of PA into CDP-diacylglycerol. Fifth, CDP-diacylglycerol--glycerol-3-phosphate 3-phosphatidyltransferase synthesizes phosphatidylglycerophosphate (PGP). Sixth, phosphatidylglycerophosphatase and protein-tyrosine phosphatase dephosphorylates PGP to form phosphatidylglycerol (PG). Last, cardiolipin synthase catalyzes the synthesis of cardiolipin by transferring a phosphatidyl group from a second CDP-diacylglycerol to PG. It requires a divalent metal cation cofactor.

## Reactions among these elements
1. Dihydroxyacetone phosphate + NADH => Glycerol 3-phosphate + NAD; catalyst: Glycerol-3-phosphate dehydrogenase [NAD(+)], cytoplasmic (Gpd1)
2. Octanoyl-CoA + Glycerol 3-phosphate => Coenzyme A + LysoPA(8:0/0:0); catalyst: Glycerol-3-phosphate acyltransferase (Gpam)
3. LysoPA(8:0/0:0) + Isooctadecanoyl-CoA => Coenzyme A + PA(8:0/i-18:0); catalyst: 1-Acyl-sn-glycerol-3-phosphate acyltransferase epsilon

## Proteins
Glycerol-3-phosphate dehydrogenase [NAD(+)], cytoplasmic (Gpd1, P13707); Glycerol-3-phosphate dehydrogenase [NAD(+)], cytoplasmic (Gpd1, Q5DTS5); 1-Acyl-sn-glycerol-3-phosphate acyltransferase epsilon (Agpat5, Q9D1E8); 1-acyl-sn-glycerol-3-phosphate acyltransferase epsilon (Agpat5, Q8CGN6); Phosphatidate cytidylyltransferase 2 (Cds2, Q99L43); Phosphatidate cytidylyltransferase 2 (Cds2, Q6NSU1); CDP-diacylglycerol--glycerol-3-phosphate 3-phosphatidyltransferase, mitochondrial (Pgs1, Q8BHF7); CDP-diacylglycerol--glycerol-3-phosphate 3-phosphatidyltransferase, mitochondrial (Pgs1, Q8R4R7); Phosphatidylglycerophosphatase and protein-tyrosine phosphatase 1 (Ptpmt1, Q66GT5); Phosphatidylglycerophosphatase and protein-tyrosine phosphatase 1 (Ptpmt1, Q9D622); Glycerol-3-phosphate acyltransferase; Cardiolipin synthase

## Genes in the diagram
Gpam, Crls1

## Metabolites
Coenzyme A; Cytidine monophosphate; Cytidine triphosphate; Dihydroxyacetone phosphate; Glycerol 3-phosphate; Hydrogen Ion; Isooctadecanoyl-CoA; LysoPA(8:0/0:0); NAD; NADH; Octanoyl-CoA; PA(8:0/i-18:0); PG(16:0/16:0); Phosphate; Pyrophosphate; Water

## References
PMID 3027100, PMID 3755721, PMID 3015943, PMID 1721057, PMID 16682971, PMID 16141072